AGORA2 Streptococcus mitis SK1080: Glutathione metabolism
Organism: Streptococcus mitis SK1080
5 reactions and 5 genes.

reaction | equation | compartment | EC | gene rule | PMID
Alanyl Aminopeptidase (Cys-Gly) | L-cysteinylglycine + H2O -> L-cysteine + Glycine | cytosol | 3.4.11.1, 3.4.11.2, 3.4.11.23, 3.4.13.-, 3.4.13.18 | (WP_000631546.1 or HMPREF9957_RS05530) or HMPREF9957_RS04070 | -
Gamma-glutamyltransferase | L-cysteinylglycine + L-glutamate -> Reduced glutathione + H2O | cytosol | 2.3.2.2 | - | -
Glutathione: 15-HPETE oxidoreductase | 15(S)-HPETE(1-) + 2 Reduced glutathione <-> Oxidized glutathione + H2O + (15S)-15-Hydroxy-5,8,11-cis-13-trans-eicosatetraenoate | cytosol | - | WP_000203046.1 | -
glutathione disulfide reductase | 2 Reduced glutathione + NADP+ <-> Oxidized glutathione + H+ + NADPH | cytosol | 1.8.1.7 | HMPREF9957_RS07760 | -
Glutathione Peroxidase | 2 Reduced glutathione + Hydrogen peroxide -> Oxidized glutathione + 2 H2O | cytosol | 1.11.1.9 | WP_000203046.1 or WP_000203046.1 | -

Genes: WP_000631546.1, HMPREF9957_RS05530, HMPREF9957_RS04070, WP_000203046.1, HMPREF9957_RS07760